# Pentose and glucuronate interconversions - Gardnerella vaginalis 409-05
KEGG pathway gva00040
Organism: Gardnerella vaginalis 409-05 (Prokaryotes > Bacteria > Actinomycetota > Gardnerella)
Derived from the reference map by orthology, which does not show that the pathway is active here.
Only part of this genome's gene assignments is listed here.
Class: Metabolism > Carbohydrate metabolism

Reactions
  D-Glucose 1-phosphate => UDP-glucose. UTP + D-Glucose 1-phosphate <=> Diphosphate + UDP-glucose (R00289, EC 2.7.7.9). Catalysed by UTP--glucose-1-phosphate uridylyltransferase: HMPREF0424_0790.
  D-Ribulose 5-phosphate <=> D-Xylulose 5-phosphate (R01529, EC 5.1.3.1). Catalysed by ribulose-phosphate 3-epimerase: rpe (HMPREF0424_0803).
